# Cardiolipin Biosynthesis CL(i-12:0/15:0/21:0/25:0) (SMP0311563)

Organism: Mus musculus
Category: Metabolite Pathway / Metabolic

## Summary
Cardiolipin (CL) is an important component of the inner mitochondrial membrane where it constitutes about 20% of the total lipid composition. It is essential for the optimal function of numerous enzymes that are involved in mitochondrial energy metabolism (Wikipedia). Cardiolipin biosynthesis occurs mainly in the mitochondria, but there also exists an alternative synthesis route for CDP-diacylglycerol that takes place in the endoplasmic reticulum. This second route may supplement this pathway. All membrane-localized enzymes are coloured dark green in the image. First, dihydroxyacetone phosphate (or glycerone phosphate) from glycolysis is used by the cytosolic enzyme glycerol-3-phosphate dehydrogenase [NAD(+)] to synthesize sn-glycerol 3-phosphate. Second, the mitochondrial outer membrane enzyme glycerol-3-phosphate acyltransferase esterifies an acyl-group to the sn-1 position of sn-glycerol 3-phosphate to form 1-acyl-sn-glycerol 3-phosphate (lysophosphatidic acid or LPA). Third, the enzyme 1-acyl-sn-glycerol-3-phosphate acyltransferase converts LPA into phosphatidic acid (PA or 1,2-diacyl-sn-glycerol 3-phosphate) by esterifying an acyl-group to the sn-2 position of the glycerol backbone. PA is then transferred to the inner mitochondrial membrane to continue cardiolipin synthesis. Fourth, magnesium-dependent phosphatidate cytidylyltransferase catalyzes the conversion of PA into CDP-diacylglycerol. Fifth, CDP-diacylglycerol--glycerol-3-phosphate 3-phosphatidyltransferase synthesizes phosphatidylglycerophosphate (PGP). Sixth, phosphatidylglycerophosphatase and protein-tyrosine phosphatase dephosphorylates PGP to form phosphatidylglycerol (PG). Last, cardiolipin synthase catalyzes the synthesis of cardiolipin by transferring a phosphatidyl group from a second CDP-diacylglycerol to PG. It requires a divalent metal cation cofactor.

## References
PMID 3027100, PMID 3755721, PMID 3015943, PMID 1721057, PMID 16682971, PMID 16141072